One subsystem of Results_151015_negative_control_0.25_iMM904_NADcorrected_1127_FTHFLm_YPD_g_m_n_c (tlawrence3/Tasmanian-Devil), a genome-scale metabolic model of Saccharomyces cerevisiae S288C: 64 reactions and 4 genes.
The model file names no subsystems; reactions are grouped by the subsystem or pathway that their identifiers have in BiGG, VMH, KEGG or MetaCyc, so a group may be only a fragment of its pathway.

- 2 Dehydro 3 deoxy D arabino heptonate 7 phosphate [cytosol] <=> 2 Dehydro 3 deoxy D arabino heptonate 7 phosphate [mitochondrion]. 2 Dehydro 3 deoxy D arabino heptonate7 phohsphate mitochondrial transport via diffusion, no gene assigned.
- 2_Dehydropantoate [cytosol] <=> 2_Dehydropantoate [mitochondrion]. 2 Dehydropantoate mitochondrial transport, no gene assigned.
- 2_methylbutyraldehyde [cytosol] <=> 2_methylbutyraldehyde [mitochondrion]. 2 Methylbutanal transport  mitochondrial, no gene assigned.
- 2 methyl 1 butanol [cytosol] <=> 2 methyl 1 butanol [mitochondrion]. 2 methyl 1 butanol transport  mitochondrial, no gene assigned.
- 2_methylpropanal [cytosol] <=> 2_methylpropanal [mitochondrion]. 2 methylpropanal transport  mitochondrial, no gene assigned.
- 2_Oxobutanoate [cytosol] <=> 2_Oxobutanoate [mitochondrion]. 2obut transporter  mitochondrial, no gene assigned.
- 2_Oxoadipate [mitochondrion] => 2_Oxoadipate [cytosol]. 2 oxoadipate transport out of mitochondria via diffusion, no gene assigned.
- 2_phenylethanol [mitochondrion] <=> 2_phenylethanol [cytosol]. 2 phenylethanol reversible transport  mitochondrial, no gene assigned.
- 3 4 Hydroxyphenyl pyruvate [cytosol] <=> 3 4 Hydroxyphenyl pyruvate [mitochondrion]. 3  4 hydroxyphenyl pyruvate mitochondrial transport via proton symport, no gene assigned.
- 3 Carboxy 3 hydroxy 4 methylpentanoate [cytosol] <=> 3 Carboxy 3 hydroxy 4 methylpentanoate [mitochondrion]. 2 Isopropylmalate transport  diffusion  mitochondrial, no gene assigned.
- 3 Hexaprenyl 4 5 dihydroxybenzoate [cytosol] <=> 3 Hexaprenyl 4 5 dihydroxybenzoate [mitochondrion]. 3 Hexaprenyl 4 5 dihydroxybenzoate transport  mitochondrial, no gene assigned.
- 3_Methylbutanal [cytosol] <=> 3_Methylbutanal [mitochondrion]. 3 methylbutanal transport  mitochondrial, no gene assigned.
- 3 Methyl 2 oxobutanoate [cytosol] <=> 3 Methyl 2 oxobutanoate [mitochondrion]. 3 methyl 2 oxobutanoate transport  diffusion  mitochondrial, no gene assigned.
- S 3 Methyl 2 oxopentanoate [cytosol] <=> S 3 Methyl 2 oxopentanoate [mitochondrion]. 3 Methyl 2 oxopentanoate transport  diffusion  mitochondrial, no gene assigned.
- 3 Hexaprenyl 4 hydroxybenzoate [cytosol] <=> 3 Hexaprenyl 4 hydroxybenzoate [mitochondrion]. 3 Octaprenyl 4 hydroxybenzoate mitochondrial transport, no gene assigned.
- 4_Aminobenzoate [cytosol] <=> 4_Aminobenzoate [mitochondrion]. 4 Aminobenzoate mitochondrial transport via diffusion, no gene assigned.
- 4_Hydroxybenzoate [cytosol] <=> 4_Hydroxybenzoate [mitochondrion]. 4 Hydroxybenzoate mitochondrial transport, no gene assigned.
- Acetaldehyde [mitochondrion] <=> Acetaldehyde [cytosol]. Acetaldehyde mitochondrial diffusion, no gene assigned.
- O_Acetylcarnitine [cytosol] => O_Acetylcarnitine [mitochondrion]. O acetylcarnintine transport into mitochondria via diffusion, no gene assigned.
- Acetate [cytosol] <=> Acetate [mitochondrion]. Acetate transport  mitochondrial, no gene assigned.
- S Adenosyl L homocysteine [cytosol] <=> S Adenosyl L homocysteine [mitochondrion]. S adenosyl L homocysteine reversible transport  mitochondrial, no gene assigned.
- L_Alanine [mitochondrion] => L_Alanine [cytosol]. Alanine transport from mitochondia to cytoplasm, no gene assigned.
- L_Aspartate [cytosol] <=> L_Aspartate [mitochondrion]. Aspartate mitochondrial transport via proton symport, no gene assigned.
- Citrate [cytosol] + L_Malate [mitochondrion] <=> Citrate [mitochondrion] + L_Malate [cytosol]. Citrate transport  mitochondrial, encoded by CTP1.
- Citrate [cytosol] + Phosphoenolpyruvate [mitochondrion] <=> Citrate [mitochondrion] + Phosphoenolpyruvate [cytosol]. Citrate transport  mitochondrial, encoded by CTP1.
- Citrate [cytosol] + Isocitrate [mitochondrion] <=> Citrate [mitochondrion] + Isocitrate [cytosol]. Citrate transport  mitochondrial, encoded by CTP1.
- CO2 [cytosol] <=> CO2 [mitochondrion]. CO2 transport  diffusion   mitochondrial, no gene assigned.
- L_Carnitine [mitochondrion] => L_Carnitine [cytosol]. L carnitine transport out of mitochondria via diffusion, no gene assigned.
- Dihydroxyacetone_phosphate [mitochondrion] => Dihydroxyacetone_phosphate [cytosol]. Dihydroxyacetone phosphate transport  mitochondrial, no gene assigned.
- Dihydroneopterin [cytosol] <=> Dihydroneopterin [mitochondrion]. Dhnpt mitochondrial transport (EC 5.1.99.), no gene assigned.
- Dihydropteroate [cytosol] <=> Dihydropteroate [mitochondrion]. Dihydropteroate mitochondrial transport via diffusion, no gene assigned.
- D_Lactate [cytosol] <=> D_Lactate [mitochondrion]. D lactate transport  mitochondrial, no gene assigned.
- D_Lactate [cytosol] + Pyruvate [mitochondrion] <=> D_Lactate [mitochondrion] + Pyruvate [cytosol]. D lactatepyruvate antiport  mitochondrial, no gene assigned.
- Pyruvate [cytosol] <=> Pyruvate [mitochondrion]. Pyruvate mitochondrial transport via proton symport, no gene assigned.
- D Erythrose 4 phosphate [cytosol] <=> D Erythrose 4 phosphate [mitochondrion]. D erythrose 4 phosphate mtiochondrial transport via diffusion, no gene assigned.
- Ethanol [cytosol] <=> Ethanol [mitochondrion]. Ethanol transport to mitochondria  diffusion, no gene assigned.
- Formate [mitochondrion] => Formate [cytosol]. Formate mitochondrial transport, no gene assigned.
- Glycolaldehyde [cytosol] <=> Glycolaldehyde [mitochondrion]. Glycoaldehyde mitochondrial transport, no gene assigned.
- L_Glutamate [cytosol] => L_Glutamate [mitochondrion]. L glutamate transport into mitochondria via hydroxide ion antiport, no gene assigned.
- Glycerol 3 phosphate [cytosol] => Glycerol 3 phosphate [mitochondrion]. Glycerol 3 phosphate shuttle, no gene assigned.
- Glycine [cytosol] <=> Glycine [mitochondrion]. Glycine mitochondrial transport via proton symport, no gene assigned.
- GDP => GTP in the mitochondrion. GTPGDP translocase  mitochondrial  electroneutral, encoded by GGC1.
- Hydroxymethylglutaryl_CoA [cytosol] <=> Hydroxymethylglutaryl_CoA [mitochondrion]. Hydroxymethylglutaryl CoA reversible mitochondrial transport, no gene assigned.
- Isoamyl_alcohol [cytosol] <=> Isoamyl_alcohol [mitochondrion]. Isoamyl alcohol transport  mitochondrial, no gene assigned.
- isobutyl_alcohol [cytosol] <=> isobutyl_alcohol [mitochondrion]. Isobutyl alcohol transport  mitochondrial, no gene assigned.
- Indole 3 acetaldehyde [cytosol] <=> Indole 3 acetaldehyde [mitochondrion]. Indole 3 acetaldehyde mitochondrial transport via diffusion, no gene assigned.
- L_Isoleucine [mitochondrion] => L_Isoleucine [cytosol]. Isoleucine transport from mitochondria to cytosol, no gene assigned.
- Indole 3 ethanol [cytosol] <=> Indole 3 ethanol [mitochondrion]. Tryptophol transport  mitochondrial, no gene assigned.
- Isopentenyl_diphosphate [cytosol] <=> Isopentenyl_diphosphate [mitochondrion]. Isopentenyl diphosphate transport  mitochondrial, no gene assigned.
- Oxaloacetate [cytosol] <=> Oxaloacetate [mitochondrion]. Oxaloacetate transport  mitochondrial, encoded by OAC1.
- Ornithine [mitochondrion] <=> Ornithine [cytosol]. Ornithine mitochondrial transport via proton antiport, encoded by ORT1.
- Phenylacetaldehyde [cytosol] <=> Phenylacetaldehyde [mitochondrion]. Phenylacetaldehyde transport  mitochondrial, no gene assigned.
- Pantetheine 4 phosphate [cytosol] <=> Pantetheine 4 phosphate [mitochondrion]. Panthetheine 4  phosphate reversible mitochondrial transport, no gene assigned.
- R Pantoate [cytosol] <=> R Pantoate [mitochondrion]. Pantothenate mitochondrial transport, no gene assigned.
- Adenosine 3 5 bisphosphate [cytosol] <=> Adenosine 3 5 bisphosphate [mitochondrion]. Adenosine 3  5  bisphosphate mitochondrial transport, no gene assigned.
- Phosphatidate yeast specific [cytosol] <=> Phosphatidate yeast specific [mitochondrion]. Phosphatidate reversible transport  mitochondrial  yeast specific, no gene assigned.
- all trans Pentaprenyl diphosphate [cytosol] <=> all trans Pentaprenyl diphosphate [mitochondrion]. All trans Pentaprenyl diphosphate transport  mitochondrial, no gene assigned.
- phosphatidylethanolamine yeast specific [cytosol] <=> phosphatidylethanolamine yeast specific [mitochondrion]. Phosphatidylethanolamine mitochondrial transport  yeast specific, no gene assigned.
- L_Proline [cytosol] <=> L_Proline [mitochondrion]. L proline transport  mitochondrial, no gene assigned.
- phosphatidylserine yeast specific [cytosol] <=> phosphatidylserine yeast specific [mitochondrion]. Phosphatidylserine mitochondrial  transport  yeast specific, no gene assigned.
- L_Serine [cytosol] <=> L_Serine [mitochondrion]. Serine mitochondrial transport via proton symport, no gene assigned.
- L_Threonine [cytosol] <=> L_Threonine [mitochondrion]. Threonine mitochondrial transport via proton symport, no gene assigned.
- L_Tyrosine [cytosol] <=> L_Tyrosine [mitochondrion]. Tyrosine mitochondrial transport via proton symport, no gene assigned.
- L_Valine [cytosol] <=> L_Valine [mitochondrion]. Valine reversible mitochondrial transport via proton symport, no gene assigned.

Subsystem: Transport, Mitochondrial